Transport, extracellular in Bacillus cereus VD102 (part 2 of 2)
Subsystem of AGORA2 Bacillus cereus VD102, a genome-scale metabolic model of Bacillus cereus VD102, version 2.01. It holds 205 reactions and 252 genes.

reaction | equation | compartment | EC | gene rule | PMID
Glycyl-L-glutamate transport via ABC system | ATP [cytosol] + Glycyl-L-glutamate [extracellular space] + Water [cytosol] → ADP [cytosol] + Glycyl-L-glutamate [cytosol] + proton [cytosol] + hydrogenphosphate [cytosol] | several | - | (IIK_RS23265 or IIK_RS19560 or IIK_RS02125 or IIK_RS18230 or IIK_RS23470) or (IIK_RS12425 or IIK_RS19570 or IIK_RS23480 or IIK_RS12990 or IIK_RS18240 or IIK_RS02140 or IIK_RS20090) or (IIK_RS02130 or IIK_RS18235 or IIK_RS23270 or IIK_RS23475 or IIK_RS20905 or IIK_RS19565) or (IIK_RS19900 or IIK_RS07030 or IIK_RS10395 or IIK_RS13985 or IIK_RS20925 or IIK_RS23290 or IIK_RS18250 or IIK_RS15140 or IIK_RS18220 or IIK_RS18865 or IIK_RS07040 or IIK_RS23435 or IIK_RS14980 or IIK_RS02145 or IIK_RS23440 or IIK_RS07035 or IIK_RS19580 or IIK_RS10195 or IIK_RS23465) | -
Transport of Glycylleucine by the Apical Pept1 Amino Acid Transporters | Glycylleucine [extracellular space] + proton [extracellular space] → Glycylleucine [cytosol] + proton [cytosol] | several | - | (IIK_RS23265 or IIK_RS02125 or IIK_RS19560 or IIK_RS23470 or IIK_RS18230) or (IIK_RS19570 or IIK_RS12425 or IIK_RS23480 or IIK_RS18240 or IIK_RS12990 or IIK_RS20090 or IIK_RS02140) or (IIK_RS20905 or IIK_RS19565 or IIK_RS02130 or IIK_RS18235 or IIK_RS23270 or IIK_RS23475) or (IIK_RS14980 or IIK_RS02145 or IIK_RS18865 or IIK_RS23435 or IIK_RS07040 or IIK_RS10195 or IIK_RS19580 or IIK_RS23465 or IIK_RS23440 or IIK_RS07035 or IIK_RS07030 or IIK_RS10395 or IIK_RS19900 or IIK_RS15140 or IIK_RS18220 or IIK_RS18250 or IIK_RS13985 or IIK_RS23290 or IIK_RS20925) | -
Glycyl-L-methionine transport via ABC system | ATP [cytosol] + Glycyl-L-methionine [extracellular space] + Water [cytosol] → ADP [cytosol] + Glycyl-L-methionine [cytosol] + proton [cytosol] + hydrogenphosphate [cytosol] | several | - | (IIK_RS02125 or IIK_RS19560 or IIK_RS23265 or IIK_RS23470 or IIK_RS18230) or (IIK_RS02140 or IIK_RS20090 or IIK_RS12990 or IIK_RS18240 or IIK_RS23480 or IIK_RS12425 or IIK_RS19570) or (IIK_RS02130 or IIK_RS18235 or IIK_RS23475 or IIK_RS23270 or IIK_RS20905 or IIK_RS19565) or (IIK_RS23440 or IIK_RS07035 or IIK_RS10195 or IIK_RS19580 or IIK_RS23465 or IIK_RS18865 or IIK_RS23435 or IIK_RS07040 or IIK_RS14980 or IIK_RS02145 or IIK_RS13985 or IIK_RS20925 or IIK_RS23290 or IIK_RS15140 or IIK_RS18220 or IIK_RS18250 or IIK_RS19900 or IIK_RS07030 or IIK_RS10395) | -
Glycyl-L-phenylalanine transport via ABC system | ATP [cytosol] + Glycylphenylalanine [extracellular space] + Water [cytosol] → ADP [cytosol] + Glycylphenylalanine [cytosol] + proton [cytosol] + hydrogenphosphate [cytosol] | several | - | (IIK_RS23265 or IIK_RS19560 or IIK_RS02125 or IIK_RS18230 or IIK_RS23470) or (IIK_RS20090 or IIK_RS02140 or IIK_RS18240 or IIK_RS12990 or IIK_RS23480 or IIK_RS19570 or IIK_RS12425) or (IIK_RS20905 or IIK_RS19565 or IIK_RS23270 or IIK_RS23475 or IIK_RS02130 or IIK_RS18235) or (IIK_RS14980 or IIK_RS02145 or IIK_RS18865 or IIK_RS07040 or IIK_RS23435 or IIK_RS19580 or IIK_RS10195 or IIK_RS23465 or IIK_RS23440 or IIK_RS07035 or IIK_RS07030 or IIK_RS10395 or IIK_RS19900 or IIK_RS18250 or IIK_RS18220 or IIK_RS15140 or IIK_RS13985 or IIK_RS20925 or IIK_RS23290) | -
Glycyl-L-proline transport via ABC system | ATP [cytosol] + Glycylproline [extracellular space] + Water [cytosol] → ADP [cytosol] + Glycylproline [cytosol] + proton [cytosol] + hydrogenphosphate [cytosol] | several | - | (IIK_RS23470 or IIK_RS18230 or IIK_RS23265 or IIK_RS02125 or IIK_RS19560) or (IIK_RS12425 or IIK_RS19570 or IIK_RS23480 or IIK_RS12990 or IIK_RS18240 or IIK_RS02140 or IIK_RS20090) or (IIK_RS23475 or IIK_RS23270 or IIK_RS02130 or IIK_RS18235 or IIK_RS19565 or IIK_RS20905) or (IIK_RS10395 or IIK_RS07030 or IIK_RS19900 or IIK_RS18250 or IIK_RS18220 or IIK_RS15140 or IIK_RS20925 or IIK_RS23290 or IIK_RS13985 or IIK_RS02145 or IIK_RS14980 or IIK_RS07040 or IIK_RS23435 or IIK_RS18865 or IIK_RS23465 or IIK_RS19580 or IIK_RS10195 or IIK_RS07035 or IIK_RS23440) | -
Glycyl-L-tyrosine transport via ABC system | ATP [cytosol] + Glycyl-L-tyrosine [extracellular space] + Water [cytosol] → ADP [cytosol] + Glycyl-L-tyrosine [cytosol] + proton [cytosol] + hydrogenphosphate [cytosol] | several | - | (IIK_RS02125 or IIK_RS19560 or IIK_RS23265 or IIK_RS23470 or IIK_RS18230) or (IIK_RS18240 or IIK_RS12990 or IIK_RS20090 or IIK_RS02140 or IIK_RS19570 or IIK_RS12425 or IIK_RS23480) or (IIK_RS23475 or IIK_RS23270 or IIK_RS18235 or IIK_RS02130 or IIK_RS19565 or IIK_RS20905) or (IIK_RS13985 or IIK_RS20925 or IIK_RS23290 or IIK_RS18250 or IIK_RS18220 or IIK_RS15140 or IIK_RS19900 or IIK_RS07030 or IIK_RS10395 or IIK_RS23440 or IIK_RS07035 or IIK_RS19580 or IIK_RS10195 or IIK_RS23465 or IIK_RS18865 or IIK_RS07040 or IIK_RS23435 or IIK_RS14980 or IIK_RS02145) | -
Glycine Reversible Transport via Proton Symport | Glycine [extracellular space] + proton [extracellular space] ⇌ Glycine [cytosol] + proton [cytosol] | several | - | 1053228.3.4154_7.peg | -
H2O Transport via Diffusion | Water [extracellular space] ⇌ Water [cytosol] | several | - | - | -
h2s transport (diffusion) | Hydrogen sulfide [extracellular space] ⇌ Hydrogen sulfide [cytosol] | several | - | - | -
Heme transport via ABC system | ATP [cytosol] + Water [cytosol] + Protoheme [extracellular space] → ADP [cytosol] + proton [cytosol] + Protoheme [cytosol] + hydrogenphosphate [cytosol] | several | 3.6.3.41 | - | -
hexanesulfonate transport via ABC system | ATP [cytosol] + Water [cytosol] + hexanesulfonate [extracellular space] → ADP [cytosol] + proton [cytosol] + hexanesulfonate [cytosol] + hydrogenphosphate [cytosol] | several | - | IIK_RS10015 and IIK_RS10020 and IIK_RS10025 | -
Mercury (Hg+2) ABC transporter | ATP [cytosol] + Water [cytosol] + Hg2+ [cytosol] → ADP [cytosol] + proton [cytosol] + Hg2+ [extracellular space] + hydrogenphosphate [cytosol] | several | - | IIK_RS06325 or IIK_RS22240 | -
L-histidine reversible transport via proton symport | proton [extracellular space] + L-histidine [extracellular space] ⇌ proton [cytosol] + L-histidine [cytosol] | several | - | - | -
Hypoxanthine transport irreversible | Hypoxanthine [extracellular space] → Hypoxanthine [cytosol] | several | - | IIK_RS20320 or IIK_RS20710 | -
L-isoleucine transport via ABC system | ATP [cytosol] + Water [cytosol] + L-isoleucine [extracellular space] → ADP [cytosol] + proton [cytosol] + L-isoleucine [cytosol] + hydrogenphosphate [cytosol] | several | - | 1053228.3.2918_26.peg or 1053228.3.2919_23.peg or 1053228.3.2920_24.peg or 1053228.3.2921_25.peg or 1053228.3.2922_22.peg | -
L-isoleucine reversible transport via proton symport | proton [extracellular space] + L-isoleucine [extracellular space] ⇌ proton [cytosol] + L-isoleucine [cytosol] | several | - | IIK_RS20750 or IIK_RS01880 or IIK_RS13880 or IIK_RS20085 or IIK_RS14635 or IIK_RS16910 | -
Transport of L-Isoleucine  via Sodium Symport | L-isoleucine [extracellular space] + Sodium [extracellular space] → L-isoleucine [cytosol] + Sodium [cytosol] | several | - | 1053228.3.2786_27.peg or 1053228.3.2942_27.peg or 1053228.3.3415_27.peg or 1053228.3.355_27.peg or 1053228.3.4048_27.peg or 1053228.3.4161_27.peg | -
Inosine Transport in via Proton Symport, Reversible | proton [extracellular space] + Inosine [extracellular space] ⇌ proton [cytosol] + Inosine [cytosol] | several | - | IIK_RS21170 or IIK_RS25775 | -
isethionate transport via ABC system | ATP [cytosol] + Water [cytosol] + Isethionic acid [extracellular space] → ADP [cytosol] + proton [cytosol] + Isethionic acid [cytosol] + hydrogenphosphate [cytosol] | several | - | IIK_RS10020 and IIK_RS10015 and IIK_RS10025 | -
Isoniazid permease | Isoniazid [extracellular space] ⇌ Isoniazid [cytosol] | several | - | - | -
Lactose transport via PEP:Pyr PTS | Lactose [extracellular space] + Phosphoenolpyruvate [cytosol] → Lactose 6-phosphate [cytosol] + Pyruvate [cytosol] | several | 2.8.3.1 | IIK_RS28450 or IIK_RS28445 or IIK_RS28450 | -
L-cysteate transport via ABC system | L-cysteate(1-) [extracellular space] + ATP [cytosol] + Water [cytosol] → L-cysteate(1-) [cytosol] + ADP [cytosol] + proton [cytosol] + hydrogenphosphate [cytosol] | several | - | IIK_RS10025 and IIK_RS10020 and IIK_RS10015 | -
L-leucine transport via ABC system | ATP [cytosol] + Water [cytosol] + L-leucine [extracellular space] → ADP [cytosol] + proton [cytosol] + L-leucine [cytosol] + hydrogenphosphate [cytosol] | several | - | 1053228.3.2918_26.peg or 1053228.3.2919_23.peg or 1053228.3.2920_24.peg or 1053228.3.2921_25.peg or 1053228.3.2922_22.peg | -
L-leucine reversible transport via proton symport | proton [extracellular space] + L-leucine [extracellular space] ⇌ proton [cytosol] + L-leucine [cytosol] | several | - | IIK_RS01880 or IIK_RS20750 or IIK_RS13880 or IIK_RS20085 or IIK_RS16910 or IIK_RS14635 | -
Transport of L-Leucine via Sodium Symport | L-leucine [extracellular space] + Sodium [extracellular space] → L-leucine [cytosol] + Sodium [cytosol] | several | - | 1053228.3.2786_27.peg or 1053228.3.2942_27.peg or 1053228.3.3415_27.peg or 1053228.3.355_27.peg or 1053228.3.4048_27.peg or 1053228.3.4161_27.peg | -
L-lysine transport out via proton antiport (cytoplasm to extracellular) | proton [extracellular space] + L-lysine [cytosol] → proton [cytosol] + L-lysine [extracellular space] | several | - | IIK_RS09560 or IIK_RS16005 or IIK_RS12200 or IIK_RS14275 | -
L-Lactate Reversible Transport via Proton Symport | proton [extracellular space] + L-lactate [extracellular space] ⇌ proton [cytosol] + L-lactate [cytosol] | several | - | WP_000109110.1 or IIK_RS17940 or IIK_RS21150 or IIK_RS25810 or WP_001099319.1 | -
maltohexaose transport via ABC system | ATP [cytosol] + Water [cytosol] + Maltohexaose [extracellular space] → ADP [cytosol] + proton [cytosol] + Maltohexaose [cytosol] + hydrogenphosphate [cytosol] | several | - | IIK_RS04865 or IIK_RS04870 or IIK_RS04845 or IIK_RS04860 | -
Maltotriose transport via ABC system | ATP [cytosol] + Water [cytosol] + maltotriose [extracellular space] → ADP [cytosol] + proton [cytosol] + maltotriose [cytosol] + hydrogenphosphate [cytosol] | several | 3.6.3 | IIK_RS04865 and IIK_RS04845 and IIK_RS04870 and IIK_RS04860 | -
maltose transport via ABC system | ATP [cytosol] + Water [cytosol] + Maltose [extracellular space] → ADP [cytosol] + proton [cytosol] + Maltose [cytosol] + hydrogenphosphate [cytosol] | several | 3.6.3.19 | IIK_RS04845 or IIK_RS14215 or (IIK_RS04865 and IIK_RS04870 and IIK_RS04860) | -
maltose transport via PEP:Pyr PTS | Maltose [extracellular space] + Phosphoenolpyruvate [cytosol] → Maltose 6-phosphate [cytosol] + Pyruvate [cytosol] | several | - | unknown gene and IIK_RS22445 and IIK_RS22445 and IIK_RS04675 | -
Malate transport via proton symport (2 H) | 2 proton [extracellular space] + L-malate [extracellular space] → 2 proton [cytosol] + L-malate [cytosol] | several | - | IIK_RS07025 | -
D-mannose transport via PEP:Pyr PTS | D-Mannose [extracellular space] + Phosphoenolpyruvate [cytosol] → D-Mannose 6-phosphate [cytosol] + Pyruvate [cytosol] | several | - | IIK_RS04675 and unknown genes | -
Methanol Diffusion | methanol [extracellular space] ⇌ methanol [cytosol] | several | - | - | -
L-methionyl-L-alanine transport via ABC system | ATP [cytosol] + Water [cytosol] + L-methionyl-L-alanine [extracellular space] → ADP [cytosol] + proton [cytosol] + L-methionyl-L-alanine [cytosol] + hydrogenphosphate [cytosol] | several | - | (IIK_RS19560 or IIK_RS02125 or IIK_RS23265 or IIK_RS18230 or IIK_RS23470) or (IIK_RS12990 or IIK_RS18240 or IIK_RS02140 or IIK_RS20090 or IIK_RS12425 or IIK_RS19570 or IIK_RS23480) or (IIK_RS19565 or IIK_RS20905 or IIK_RS02130 or IIK_RS18235 or IIK_RS23270 or IIK_RS23475) or (IIK_RS20925 or IIK_RS23290 or IIK_RS13985 or IIK_RS18250 or IIK_RS18220 or IIK_RS15140 or IIK_RS19900 or IIK_RS10395 or IIK_RS07030 or IIK_RS07035 or IIK_RS23440 or IIK_RS23465 or IIK_RS19580 or IIK_RS10195 or IIK_RS07040 or IIK_RS23435 or IIK_RS18865 or IIK_RS02145 or IIK_RS14980) | -
D-methionine transport via ABC system | ATP [cytosol] + Water [cytosol] + D-Methionine [extracellular space] → ADP [cytosol] + proton [cytosol] + D-Methionine [cytosol] + hydrogenphosphate [cytosol] | several | - | (IIK_RS23535 or IIK_RS20745 or IIK_RS26965 or IIK_RS26970 or IIK_RS22780 or WP_000722401.1) and (IIK_RS23545 or IIK_RS20730 or IIK_RS22785 or IIK_RS26960) and unknown gene | -
L-methionine S-oxide transport via ABC system | ATP [cytosol] + Water [cytosol] + L-Methionine Sulfoxide [extracellular space] → ADP [cytosol] + proton [cytosol] + L-Methionine Sulfoxide [cytosol] + hydrogenphosphate [cytosol] | several | - | (WP_000722401.1 or IIK_RS22780 or IIK_RS26965 or IIK_RS26970 or IIK_RS23535 or IIK_RS20745) and (IIK_RS23545 or IIK_RS20730 or IIK_RS22785 or IIK_RS26960) and unknown gene | -
L-methionine R-oxide transport via ABC system | ATP [cytosol] + Water [cytosol] + L-methionine-R-sulfoxide [extracellular space] → ADP [cytosol] + proton [cytosol] + L-methionine-R-sulfoxide [cytosol] + hydrogenphosphate [cytosol] | several | - | (WP_000722401.1 or IIK_RS22780 or IIK_RS26970 or IIK_RS26965 or IIK_RS20745 or IIK_RS23535) and (IIK_RS23545 or IIK_RS20730 or IIK_RS22785 or IIK_RS26960) and unknown gene | -
L-methionine transport via ABC system | ATP [cytosol] + Water [cytosol] + L-methionine [extracellular space] → ADP [cytosol] + proton [cytosol] + L-methionine [cytosol] + hydrogenphosphate [cytosol] | several | - | 1053228.3.2272_28.peg or 1053228.3.2273_27.peg or 1053228.3.2274_26.peg or 1053228.3.4157_24.peg or 1053228.3.4158_23.peg or 1053228.3.4160_25.peg or 1053228.3.4558_23.peg or 1053228.3.4687_25.peg or 1053228.3.4688_23.peg or 1053228.3.4689_24.peg or 1053228.3.5364_23.peg or 1053228.3.5365_24.peg or 1053228.3.5367_25.peg | -
L-methionine reversible transport via proton symport | proton [extracellular space] + L-methionine [extracellular space] ⇌ proton [cytosol] + L-methionine [cytosol] | several | - | 1053228.3.3422.peg | -
Menaquinone Secretion/ Uptake (Menaquinone 8) | Menaquinone 8 [cytosol] ⇌ Menaquinone 8 [extracellular space] | several | - | - | -
mannitol transport via PEP:Pyr PTS | D-Mannitol [extracellular space] + Phosphoenolpyruvate [cytosol] → D-Mannitol 1-phosphate [cytosol] + Pyruvate [cytosol] | several | - | IIK_RS04675 and unknown genes | -
manganese transport in via proton symport | proton [extracellular space] + Mn2+ [extracellular space] → proton [cytosol] + Mn2+ [cytosol] | several | - | IIK_RS14915 | -
molybdate transport via ABC system | ATP [cytosol] + Water [cytosol] + Molybdate [extracellular space] → ADP [cytosol] + proton [cytosol] + Molybdate [cytosol] + hydrogenphosphate [cytosol] | several | 3.6.3.29 | IIK_RS23405 | -
MOPS transport via ABC system | ATP [cytosol] + Water [cytosol] + 3-(n-Morpholino)Propanesulfonic Acid [extracellular space] → ADP [cytosol] + proton [cytosol] + 3-(n-Morpholino)Propanesulfonic Acid [cytosol] + hydrogenphosphate [cytosol] | several | - | IIK_RS10020 and IIK_RS10015 and IIK_RS10025 | -
Menaquinone 7 secretion | Menaquinone 7 [cytosol] → Menaquinone 7 [extracellular space] | several | - | - | -
methanesulfonate transport via ABC system (periplasm) | ATP [cytosol] + Water [cytosol] + methanesulfonate [extracellular space] → ADP [cytosol] + proton [cytosol] + methanesulfonate [cytosol] + hydrogenphosphate [cytosol] | several | - | IIK_RS10020 and IIK_RS10015 and IIK_RS10025 | -
Uptake of Nicotinic Acid | Nicotinate [extracellular space] → Nicotinate [cytosol] | several | - | 1053228.3.4931.peg | -
Sodium Proton Antiporter (H:Na Is 1:1) | proton [extracellular space] + Sodium [cytosol] ⇌ proton [cytosol] + Sodium [extracellular space] | several | - | (IIK_RS26620 or IIK_RS01920) or IIK_RS20000 or (IIK_RS20685 or IIK_RS00880) or ((WP_000711545.1 or WP_000843974.1 or IIK_RS22635 or WP_000253748.1) and (IIK_RS20685 or IIK_RS00880)) | -
Transport of Ammonium ion | Ammonium [extracellular space] ⇌ Ammonium [cytosol] | several | 3.2.1.18 | - | -
nitrate transport in via proton symport | proton [extracellular space] + Nitrate [extracellular space] → proton [cytosol] + Nitrate [cytosol] | several | - | IIK_RS13525 | -
nitrate transport in via nitrite antiport | Nitrite [cytosol] + Nitrate [extracellular space] → Nitrite [extracellular space] + Nitrate [cytosol] | several | - | 1053228.3.2715_9.peg | -
O2 transport in via diffusion | O2 [extracellular space] → O2 [cytosol] | several | - | - | -
Orotate Transporter | proton [extracellular space] + Orotate [extracellular space] → proton [cytosol] + Orotate [cytosol] | several | - | - | -
Oxalate secretion by diffusion | oxalate(2-) [cytosol] → oxalate(2-) [extracellular space] | several | - | - | -
Lead (Pb+2) ABC transporter | ATP [cytosol] + Water [cytosol] + Lead [cytosol] → ADP [cytosol] + proton [cytosol] + Lead [extracellular space] + hydrogenphosphate [cytosol] | several | - | IIK_RS06325 or IIK_RS22240 | -
pimelate transport via diffusion, reversible | Pimelate [extracellular space] ⇌ Pimelate [cytosol] | several | - | - | -
phosphate transport via ABC system | ATP [cytosol] + Water [cytosol] + hydrogenphosphate [extracellular space] → ADP [cytosol] + proton [cytosol] + 2 hydrogenphosphate [cytosol] | several | 3.6.3.27 | (IIK_RS03400 or IIK_RS20600) and IIK_RS03415 and (IIK_RS03410 or IIK_RS20590) and (IIK_RS03405 or IIK_RS20595) | -
PIt6b irreversible | proton [extracellular space] + hydrogenphosphate [extracellular space] → proton [cytosol] + hydrogenphosphate [cytosol] | several | - | IIK_RS16850 | -
PIt7ir | 3 Sodium [extracellular space] + hydrogenphosphate [extracellular space] → 3 Sodium [cytosol] + hydrogenphosphate [cytosol] | several | - | IIK_RS20170 | -
Pantothenate sodium symporter | Sodium [extracellular space] + (R)-Pantothenate [extracellular space] → Sodium [cytosol] + (R)-Pantothenate [cytosol] | several | - | 1053228.3.1321.peg or 1053228.3.1421_1.peg or 1053228.3.3623_1.peg | -
Diphosphate export via proton symport | proton [cytosol] + Diphosphate [cytosol] → proton [extracellular space] + Diphosphate [extracellular space] | several | - | IIK_RS16850 | -
Transport of Proline via Pat4 | L-proline [extracellular space] ⇌ L-proline [cytosol] | several | - | IIK_RS09590 | -
L proline transport in via proton symport | proton [extracellular space] + L-proline [extracellular space] → proton [cytosol] + L-proline [cytosol] | several | - | IIK_RS09590 | -
Na+/Proline-L Symporter | Sodium [extracellular space] + L-proline [extracellular space] → Sodium [cytosol] + L-proline [cytosol] | several | - | IIK_RS17990 | -
Putrescine-ABC transport | ATP [cytosol] + Water [cytosol] + Putrescine [extracellular space] → ADP [cytosol] + proton [cytosol] + hydrogenphosphate [cytosol] + Putrescine [cytosol] | several | 3.6.3.31 | unknown gene and IIK_RS17690 and IIK_RS17685 and IIK_RS17695 and IIK_RS17700 and unknown genes | -
riboflavin transport in via proton symport reversible | proton [extracellular space] + Riboflavin [extracellular space] ⇌ proton [cytosol] + Riboflavin [cytosol] | several | - | IIK_RS16700 | -
Riboflavin Transport (ATP Dependent) | ATP [cytosol] + Water [cytosol] + Riboflavin [extracellular space] → ADP [cytosol] + proton [cytosol] + hydrogenphosphate [cytosol] + Riboflavin [cytosol] | several | - | 1053228.3.3375.peg | -
salicin transport via PEP:Pyr PTS | Phosphoenolpyruvate [cytosol] + Salicin [extracellular space] → Pyruvate [cytosol] + Salicin 6-phosphate [cytosol] | several | - | unknown gene and IIK_RS19350 and IIK_RS04675 and IIK_RS19350 and IIK_RS19350 | -
D sorbitol transport via PEPPyr PTS | Phosphoenolpyruvate [cytosol] + D-glucitol [extracellular space] → Pyruvate [cytosol] + D-Sorbitol 6-phosphate [cytosol] | several | - | unknown gene and IIK_RS04675 and unknown genes | -
sulfate transport in via proton symport | proton [extracellular space] + sulfate [extracellular space] ⇌ proton [cytosol] + sulfate [cytosol] | several | - | IIK_RS19700 or IIK_RS20940 | -
spermidine transport via ABC system | ATP [cytosol] + Water [cytosol] + Spermidine [extracellular space] → ADP [cytosol] + proton [cytosol] + hydrogenphosphate [cytosol] + Spermidine [cytosol] | several | 3.6.3.31 | unknown gene and IIK_RS17685 and IIK_RS17690 and IIK_RS17700 and IIK_RS17695 and unknown genes | -
sucrose transport via PEP:Pyr PTS | Phosphoenolpyruvate [cytosol] + Sucrose [extracellular space] → Pyruvate [cytosol] + Sucrose 6-phosphate [cytosol] | several | 2.7.1.69 | IIK_RS04675 and unknown genes | -
sulfoacetate transport via ABC system | ATP [cytosol] + Water [cytosol] + sulfoacetate [extracellular space] → ADP [cytosol] + proton [cytosol] + hydrogenphosphate [cytosol] + sulfoacetate [cytosol] | several | - | IIK_RS10020 and IIK_RS10015 and IIK_RS10025 | -
taurine transport via ABC system | ATP [cytosol] + Water [cytosol] + Taurine [extracellular space] → ADP [cytosol] + proton [cytosol] + hydrogenphosphate [cytosol] + Taurine [cytosol] | several | 3.6.3.36 | IIK_RS10025 and IIK_RS10020 and IIK_RS10015 | -
Thymidine Transport in via Proton Symport Reversible | proton [extracellular space] + Thymidine [extracellular space] ⇌ proton [cytosol] + Thymidine [cytosol] | several | - | IIK_RS21170 or IIK_RS25775 | -
thiamine transport via ABC system | ATP [cytosol] + Water [cytosol] + Thiamin [extracellular space] → ADP [cytosol] + proton [cytosol] + hydrogenphosphate [cytosol] + Thiamin [cytosol] | several | - | 1053228.3.114_24.peg or 1053228.3.115_25.peg or 1053228.3.4115_23.peg or 1053228.3.4116_24.peg or 1053228.3.4117_25.peg or 1053228.3.4477_25.peg or 1053228.3.4478_23.peg or 1053228.3.4479_24.peg | -
L-threonine reversible transport via proton symport | proton [extracellular space] + L-threonine [extracellular space] ⇌ proton [cytosol] + L-threonine [cytosol] | several | - | - | -
trehalose transport via PEP:Pyr PTS | Phosphoenolpyruvate [cytosol] + Trehalose [extracellular space] → Pyruvate [cytosol] + alpha,alpha-Trehalose 6-phosphate [cytosol] | several | 2.7.1.69 | unknown gene and IIK_RS21045 and IIK_RS21045 and IIK_RS04675 | -
uracil transport in via proton symport | proton [extracellular space] + uracil [extracellular space] → proton [cytosol] + uracil [cytosol] | several | - | IIK_RS05500 | -
Uridine Transport in via Proton Symport Reversible | proton [extracellular space] + Uridine [extracellular space] ⇌ proton [cytosol] + Uridine [cytosol] | several | - | IIK_RS21170 or IIK_RS25775 | -
L-valine transport via ABC system | ATP [cytosol] + Water [cytosol] + L-valine [extracellular space] → ADP [cytosol] + proton [cytosol] + hydrogenphosphate [cytosol] + L-valine [cytosol] | several | - | 1053228.3.2918_26.peg or 1053228.3.2919_23.peg or 1053228.3.2920_24.peg or 1053228.3.2921_25.peg or 1053228.3.2922_22.peg | -
L-valine reversible transport via proton symport | proton [extracellular space] + L-valine [extracellular space] ⇌ proton [cytosol] + L-valine [cytosol] | several | - | IIK_RS20750 or IIK_RS01880 or IIK_RS16910 or IIK_RS14635 or IIK_RS20085 or IIK_RS13880 | -
L-Valine Transport in via Sodium Symport | Sodium [extracellular space] + L-valine [extracellular space] → Sodium [cytosol] + L-valine [cytosol] | several | - | 1053228.3.2786_27.peg or 1053228.3.2942_27.peg or 1053228.3.3415_27.peg or 1053228.3.355_27.peg or 1053228.3.4048_27.peg or 1053228.3.4161_27.peg | -
xanthine transport in via proton symport | proton [extracellular space] + Xanthine [extracellular space] → proton [cytosol] + Xanthine [cytosol] | several | - | 1053228.3.3271.peg or 1053228.3.4953.peg | -
Major Facilitator (Mfs) Tcdb:2.A.18.6.3 | L-glutamate [extracellular space] + Sodium [extracellular space] → L-glutamate [cytosol] + Sodium [cytosol] | several | - | IIK_RS17180 or IIK_RS25880 | -
Major Facilitator(MFS) TCDB:2.A.1.14.6 | Chloride [extracellular space] ⇌ Chloride [cytosol] | several | - | - | -
Major Facilitator (Mfs) Tcdb:2.A.18.8.1 | proton [extracellular space] + L-serine [extracellular space] → proton [cytosol] + L-serine [cytosol] | several | - | IIK_RS20715 or IIK_RS07925 | -
Major Facilitator (Mfs) Tcdb:2.A.1.44.1 | L-serine [extracellular space] ⇌ L-serine [cytosol] | several | - | 1053228.3.1560_11.peg | -
7-Aminoclonazepam transport, reversible, hypothetical reaction | 7-Aminoclonazepam [extracellular space] ⇌ 7-Aminoclonazepam [cytosol] | several | - | - | -
7-Amino Nitrozepam transport, reversible, hypothetical reaction | 7-Amino Nitrozepam [extracellular space] ⇌ 7-Amino Nitrozepam [cytosol] | several | - | - | -
Chloramphenicol transport, reversible, hypothetical reaction | Chloramphenicol [extracellular space] ⇌ Chloramphenicol [cytosol] | several | - | - | -
Clonazepam transport, reversible, hypothetical reaction | Clonazepam [extracellular space] ⇌ Clonazepam [cytosol] | several | - | - | -
Nitrosochloramphenicol transport, reversible, hypothetical reaction | Nitrosochloramphenicol [extracellular space] ⇌ Nitrosochloramphenicol [cytosol] | several | - | - | -
Nitrazepam transport, reversible, hypothetical reaction | Nitrazepam, Benzalin, Neozepam [extracellular space] ⇌ Nitrazepam, Benzalin, Neozepam [cytosol] | several | - | - | -
Copper transport via ABC system | ATP [cytosol] + Cu2+ [extracellular space] + Water [cytosol] → ADP [cytosol] + Cu2+ [cytosol] + proton [cytosol] + hydrogenphosphate [cytosol] | several | 3.6.3.4 | IIK_RS06325 or IIK_RS22240 | -
Copper export via ATPase | ATP [cytosol] + Cu2+ [cytosol] + Water [cytosol] → ADP [cytosol] + Cu2+ [extracellular space] + proton [cytosol] + hydrogenphosphate [cytosol] | several | 3.6.3, 3.6.3.4 | IIK_RS22240 or IIK_RS06325 | -
magnesium transport via ABC system | ATP [cytosol] + Water [cytosol] + magnesium [extracellular space] → ADP [cytosol] + proton [cytosol] + magnesium [cytosol] + hydrogenphosphate [cytosol] | several | 3.6.3.2 | - | -
magnesium transport in/out via permease (no H+) | magnesium [cytosol] ⇌ magnesium [extracellular space] | several | - | (WP_000388893.1 or WP_000932396.1 or WP_000964969.1) or (WP_033674161.1 or IIK_RS04470 or IIK_RS13940 or IIK_RS09085) | -
D-ribose transport out via ABC system | ATP [cytosol] + Water [cytosol] + D-ribose [cytosol] → ADP [cytosol] + proton [cytosol] + hydrogenphosphate [cytosol] + D-ribose [extracellular space] | several | - | IIK_RS20875 and IIK_RS20860 and (IIK_RS20870 or IIK_RS08895) and (IIK_RS08900 or IIK_RS20865) | -
D-ribose transport via ABC system | ATP [cytosol] + Water [cytosol] + D-ribose [extracellular space] → ADP [cytosol] + proton [cytosol] + hydrogenphosphate [cytosol] + D-ribose [cytosol] | several | 3.6.3.17 | IIK_RS20875 and IIK_RS20860 and (IIK_RS08895 or IIK_RS20870) and (IIK_RS20865 or IIK_RS08900) | -
Succinate transport via diffusion | Succinate [cytosol] ⇌ Succinate [extracellular space] | several | - | - | -
succinate transport via proton symport (2 H) | 2 proton [extracellular space] + Succinate [extracellular space] → 2 proton [cytosol] + Succinate [cytosol] | several | - | IIK_RS07025 | -